MetaCyc:pentose phosphate pathway (non-oxidative branch) I in an organism or community that the file does not name
Subsystem of Model Exported from COBRA Toolbox (emilpaulitz/PCM), a genome-scale metabolic model of an organism or community that the file does not name. It holds 8 reactions and 4 genes.

1. D-Fructose 6-phosphate:D-glyceraldehyde-3-phosphate glycolaldehyde transferase (R01067_EXP_1), EC 2.2.1.1
   D-Fructose 6-phosphate + Glyceraldehyde 3-phosphate + 0.173234 prot_G00635 -> 2 H+, proton + Xylulose 5-phosphate + Erythrose 4-phosphate  (chloroplast)
   Genes: ATJea_2G44300

2. D-Fructose 6-phosphate:D-glyceraldehyde-3-phosphate glycolaldehyde transferase (reversible) (R01067_REV_EXP_1), EC 2.2.1.1
   2 H+, proton + Xylulose 5-phosphate + Erythrose 4-phosphate + 0.173234 prot_G00635 -> D-Fructose 6-phosphate + Glyceraldehyde 3-phosphate  (chloroplast)
   Genes: ATJea_2G44300

3. D-Fructose 6-phosphate:D-glyceraldehyde-3-phosphate glycolaldehyde transferase (R01067_EXP_2), EC 2.2.1.1
   D-Fructose 6-phosphate + Glyceraldehyde 3-phosphate + 0.173354 prot_G00886 -> 2 H+, proton + Xylulose 5-phosphate + Erythrose 4-phosphate  (chloroplast)
   Genes: ATJea_3G55870

4. D-Fructose 6-phosphate:D-glyceraldehyde-3-phosphate glycolaldehyde transferase (reversible) (R01067_REV_EXP_2), EC 2.2.1.1
   2 H+, proton + Xylulose 5-phosphate + Erythrose 4-phosphate + 0.173354 prot_G00886 -> D-Fructose 6-phosphate + Glyceraldehyde 3-phosphate  (chloroplast)
   Genes: ATJea_3G55870

5. sedoheptulose-7-phosphate:D-glyceraldehyde-3-phosphate glyceronetransferase (reversible) (R08575_REV), EC 2.2.1.2
   D-Fructose 6-phosphate + Erythrose 4-phosphate + 0.495503 prot_G01231 -> 2 H+, proton + Glyceraldehyde 3-phosphate + Sedoheptulose 7-phosphate  (chloroplast)
   Genes: ATJea_5G21320

6. sedoheptulose-7-phosphate:D-glyceraldehyde-3-phosphate glyceronetransferase (R08575), EC 2.2.1.2
   2 H+, proton + Glyceraldehyde 3-phosphate + Sedoheptulose 7-phosphate + 0.849979 prot_G01231 -> D-Fructose 6-phosphate + Erythrose 4-phosphate  (chloroplast)
   Genes: ATJea_5G21320

7. D-Ribulose-5-phosphate 3-epimerase (reversible) (R01529_REV), EC 5.1.3.1
   Xylulose 5-phosphate + 0.000975235 prot_G01526 -> Ribulose 5-phosphate  (chloroplast)
   Genes: ATJea_5G60170

8. D-Ribulose-5-phosphate 3-epimerase (R01529), EC 5.1.3.1
   Ribulose 5-phosphate + 0.000975235 prot_G01526 -> Xylulose 5-phosphate  (chloroplast)
   Genes: ATJea_5G60170

Genes: ATJea_2G44300, ATJea_3G55870, ATJea_5G60170, ATJea_5G21320